Nucleotide metabolism - Stenotrophomonas cyclobalanopsidis
KEGG pathway scyc01232
Organism: Stenotrophomonas cyclobalanopsidis (Prokaryotes > Bacteria > other Gammaproteobacteria > Stenotrophomonas)
Derived from the reference map by orthology, which does not show that the pathway is active here.
Only part of this genome's gene assignments is listed here.
Class: Pathway map

Guanine ribonucleotide biosynthesis, IMP => GDP,GTP (module M00050, complete in this genome):
(1) IMP => Xanthosine 5'-phosphate. IMP + NAD+ + H2O <=> Xanthosine 5'-phosphate + NADH + H+ (R01130, EC 1.1.1.205). Catalysed by IMP dehydrogenase: guaB (AB1723_04430).
(2) Xanthosine 5'-phosphate => GMP. ATP + Xanthosine 5'-phosphate + Ammonia <=> AMP + Diphosphate + GMP (R01230, EC 6.3.5.2). Catalysed by GMP synthase (glutamine-hydrolysing): AB1723_06965. Alternatively: ATP + Xanthosine 5'-phosphate + L-Glutamine + H2O <=> AMP + Diphosphate + GMP + L-Glutamate (R01231, EC 6.3.5.2). Catalysed by GMP synthase (glutamine-hydrolysing): AB1723_06965.
(3) GMP <=> GDP. ATP + GMP <=> ADP + GDP (R00332, EC 2.7.4.8). Catalysed by guanylate kinase: gmk (AB1723_11110).
(4) GDP <=> GTP. ATP + GDP <=> ADP + GTP (R00330, EC 2.7.4.6). Catalysed by nucleoside-diphosphate kinase: ndk (AB1723_04380).

Pyrimidine deoxyribonucleotide biosynthesis, UDP => dTTP (module M00938, complete in this genome):
(1) UDP <=> dUDP. Reaction R02018.
(2) dUDP <=> dUTP. ATP + dUDP <=> ADP + dUTP (R02331, EC 2.7.4.6). Catalysed by nucleoside-diphosphate kinase: ndk.
(3) dUTP => dUMP. dUTP + H2O <=> dUMP + Diphosphate (R02100, EC 3.6.1.23). Catalysed by dUTP diphosphatase: dut (AB1723_17010).
(4) dUMP => dTMP. dUMP + 5,10-Methylenetetrahydrofolate <=> Dihydrofolate + dTMP (R02101, EC 2.1.1.45). Catalysed by thymidylate synthase: AB1723_18915.
(5) dTMP => dTDP. ATP + dTMP <=> ADP + dTDP (R02094, EC 2.7.4.9). Catalysed by dTMP kinase: tmk (AB1723_00755).
(6) dTDP <=> dTTP. ATP + dTDP <=> ADP + dTTP (R02093, EC 2.7.4.6). Catalysed by nucleoside-diphosphate kinase: ndk.

Adenine ribonucleotide biosynthesis, IMP => ADP,ATP (module M00049, complete in this genome):
(1) IMP => N6-(1,2-Dicarboxyethyl)-AMP. GTP + IMP + L-Aspartate <=> GDP + Orthophosphate + N6-(1,2-Dicarboxyethyl)-AMP (R01135, EC 6.3.4.4). Catalysed by adenylosuccinate synthase: AB1723_09835.
(2) N6-(1,2-Dicarboxyethyl)-AMP => AMP. N6-(1,2-Dicarboxyethyl)-AMP <=> Fumarate + AMP (R01083, EC 4.3.2.2). Catalysed by adenylosuccinate lyase: purB (AB1723_07795).
(3) AMP <=> ADP. ATP + AMP <=> 2 ADP (R00127, EC 2.7.4.3). Catalysed by adenylate kinase: AB1723_11310.
(4) ADP <=> ATP. ATP + NDP <=> ADP + Nucleoside triphosphate (R00331, EC 2.7.4.6). Catalysed by nucleoside-diphosphate kinase: ndk.

Adenine ribonucleotide degradation, AMP => Urate (module M00958, partly present):
(1) AMP => IMP. Reaction R00181.
(2) IMP => Inosine. IMP + H2O <=> Inosine + Orthophosphate (R01126, EC 3.1.3.5). Catalysed by 5'/3'-nucleotidase: surE (AB1723_03430).
(3) From the substrate of step 1: AMP => Adenosine. AMP + H2O <=> Adenosine + Orthophosphate (R00183, EC 3.1.3.5). Catalysed by 5'/3'-nucleotidase: surE.
(4) Adenosine => Inosine. Adenosine + H2O <=> Inosine + Ammonia (R01560, EC 3.5.4.4). Catalysed by purine-nucleoside/S-methyl-5'-thioadenosine phosphorylase / adenosine deaminase: pgeF (AB1723_10615).
(5) Inosine <=> Hypoxanthine. Inosine + Orthophosphate <=> Hypoxanthine + alpha-D-Ribose 1-phosphate (R01863, EC 2.4.2.1). Catalysed by purine-nucleoside/S-methyl-5'-thioadenosine phosphorylase / adenosine deaminase: pgeF.
(6) Hypoxanthine => Xanthine. Hypoxanthine + NAD+ + H2O <=> Xanthine + NADH + H+ (R01768, EC 1.17.1.4). Catalysed by xanthine dehydrogenase YagR molybdenum-binding subunit: paoC (AB1723_06225); xanthine dehydrogenase YagT iron-sulfur-binding subunit: paoA (AB1723_06215).
(7) Xanthine => Urate. Xanthine + NAD+ + H2O <=> Urate + NADH + H+ (R02103, EC 1.17.1.4). Catalysed by xanthine dehydrogenase YagR molybdenum-binding subunit: paoC; xanthine dehydrogenase YagT iron-sulfur-binding subunit: paoA.

Deoxyribonucleotide biosynthesis, ADP/GDP/CDP/UDP => dATP/dGTP/dCTP/dUTP (module M00053, partly present):
(1) ADP => dADP. Reaction R02017.
(2) dADP <=> dATP. ATP + dADP <=> ADP + dATP (R01137, EC 2.7.4.6). Catalysed by nucleoside-diphosphate kinase: ndk.
(3) New starting compound: GDP => dGDP. Reaction R02019.
(4) dGDP <=> dGTP. ATP + dGDP <=> ADP + dGTP (R01857, EC 2.7.4.6). Catalysed by nucleoside-diphosphate kinase: ndk.
(5) New starting compound: CDP => dCDP. Reaction R02024.
(6) dCDP <=> dCTP. ATP + dCDP <=> ADP + dCTP (R02326, EC 2.7.4.6). Catalysed by nucleoside-diphosphate kinase: ndk.
(7) New starting compound: UDP <=> dUDP. Reaction R02018.
(8) dUDP <=> dUTP. Reaction R02331 (ndk), as in step 2 of module M00938.

Pyrimidine ribonucleotide biosynthesis, UMP => UDP/UTP,CDP/CTP (module M00052, partly present):
(1) UMP <=> UDP. ATP + UMP <=> ADP + UDP (R00158, EC 2.7.4.22). Catalysed by uridylate kinase: pyrH (AB1723_02470).
(2) UDP <=> UTP. ATP + UDP <=> ADP + UTP (R00156, EC 2.7.4.6). Catalysed by nucleoside-diphosphate kinase: ndk.
(3) UTP => CTP. Reaction R00571 or R00573.
(4) CTP <=> CDP. ATP + CDP <=> ADP + CTP (R00570, EC 2.7.4.6). Catalysed by nucleoside-diphosphate kinase: ndk.

Guanine ribonucleotide degradation, GMP => Urate (module M00959, partly present):
(1) GMP => Guanosine. GMP + H2O <=> Guanosine + Orthophosphate (R01227, EC 3.1.3.5). Catalysed by 5'/3'-nucleotidase: surE.
(2) Guanosine <=> Guanine. Guanosine + Orthophosphate <=> Guanine + alpha-D-Ribose 1-phosphate (R02147, EC 2.4.2.1). Catalysed by purine-nucleoside/S-methyl-5'-thioadenosine phosphorylase / adenosine deaminase: pgeF.
(3) Guanine => Xanthine. Reaction R01676.
(4) Xanthine => Urate. Reaction R02103 (paoC, paoA), as in step 7 of module M00958.

Further reactions:
- AMP => Adenine. AMP + H2O <=> Adenine + D-Ribose 5-phosphate (R00182, EC 3.2.2.4). Catalysed by pyrimidine/purine-5'-nucleotide nucleosidase: ppnN (AB1723_03025).
- Adenine <=> AMP. AMP + Diphosphate <=> Adenine + 5-Phospho-alpha-D-ribose 1-diphosphate (R00190, EC 2.4.2.7). Catalysed by adenine phosphoribosyltransferase: AB1723_04255.
- dGMP => Deoxyguanosine. dGMP + H2O <=> Deoxyguanosine + Orthophosphate (R01968, EC 3.1.3.5). Catalysed by 5'/3'-nucleotidase: surE.
- dGMP <=> dGDP. ATP + dGMP <=> ADP + dGDP (R02090, EC 2.7.4.8). Catalysed by guanylate kinase: gmk.
- CMP => Cytosine. CMP + H2O <=> Cytosine + D-Ribose 5-phosphate (R00510, EC 3.2.2.10). Catalysed by pyrimidine/purine-5'-nucleotide nucleosidase: ppnN.
- Cytosine => Uracil. Cytosine + H2O <=> Uracil + Ammonia (R00974, EC 3.5.4.1). Catalysed by cytosine/creatinine deaminase: AB1723_12055.
- Uracil => UMP. UMP + Diphosphate <=> Uracil + 5-Phospho-alpha-D-ribose 1-diphosphate (R00966, EC 2.4.2.9). Catalysed by uracil phosphoribosyltransferase: upp (AB1723_03855).
- UMP => Uridine. UMP + H2O <=> Uridine + Orthophosphate (R00963, EC 3.1.3.5). Catalysed by 5'/3'-nucleotidase: surE.
- UMP => Uracil. UMP + H2O <=> Uracil + D-Ribose 5-phosphate (R12955, EC 3.2.2.10). Catalysed by pyrimidine/purine-5'-nucleotide nucleosidase: ppnN.
- CMP => Cytidine. CMP + H2O <=> Cytidine + Orthophosphate (R00511, EC 3.1.3.5). Catalysed by 5'/3'-nucleotidase: surE.
- CMP <=> CDP. ATP + CMP <=> ADP + CDP (R00512, EC 2.7.4.25). Catalysed by CMP/dCMP kinase: cmk (AB1723_04325).
- dUMP => dUDP. ATP + dUMP <=> ADP + dUDP (R02098, EC 2.7.4.9). Catalysed by dTMP kinase: tmk.
- dUMP => Deoxyuridine. dUMP + H2O <=> Deoxyuridine + Orthophosphate (R02102, EC 3.1.3.5). Catalysed by 5'/3'-nucleotidase: surE.
- dCMP => Deoxycytidine. dCMP + H2O <=> Deoxycytidine + Orthophosphate (R01664, EC 3.1.3.5). Catalysed by 5'/3'-nucleotidase: surE.
- dCMP <=> dCDP. ATP + dCMP <=> ADP + dCDP (R01665, EC 2.7.4.25). Catalysed by CMP/dCMP kinase: cmk.
- dCTP => dUTP. dCTP + H2O <=> dUTP + Ammonia (R02325, EC 3.5.4.13). Catalysed by dCTP deaminase: dcd (AB1723_08965).
- dTMP => Thymidine. dTMP + H2O <=> Thymidine + Orthophosphate (R01569, EC 3.1.3.5). Catalysed by 5'/3'-nucleotidase: surE.
- dTMP => Thymine. dTMP + H2O <=> Thymine + 2-Deoxy-D-ribose 1-phosphate (R12956, EC 3.2.2.10). Catalysed by pyrimidine/purine-5'-nucleotide nucleosidase: ppnN.
- dTTP => dTMP. dTTP + H2O <=> dTMP + Diphosphate (R11323, EC 3.6.1.9). Catalysed by nucleoside triphosphate diphosphatase: mazG (AB1723_10150).
- Adenosine <=> AMP. ATP + Adenosine <=> ADP + AMP (R00185, EC 2.7.1.20). Catalysed by adenosine kinase: AB1723_12030.
- Adenosine <=> Adenine. Adenosine + Orthophosphate <=> Adenine + alpha-D-Ribose 1-phosphate (R01561, EC 2.4.2.1). Catalysed by purine-nucleoside/S-methyl-5'-thioadenosine phosphorylase / adenosine deaminase: pgeF.
- Xanthosine 5'-phosphate => Xanthosine. Xanthosine 5'-phosphate + H2O <=> Xanthosine + Orthophosphate (R02719, EC 3.1.3.5). Catalysed by 5'/3'-nucleotidase: surE.
- ATP => AMP. ATP + H2O <=> AMP + Diphosphate (R00087, EC 3.6.1.9). Catalysed by nucleoside triphosphate diphosphatase: mazG.
- GTP => GMP. GTP + H2O <=> GMP + Diphosphate (R00426, EC 3.6.1.9). Catalysed by nucleoside triphosphate diphosphatase: mazG.
- UTP => UMP. UTP + H2O <=> UMP + Diphosphate (R00662, EC 3.6.1.9). Catalysed by nucleoside triphosphate diphosphatase: mazG.
- CTP => CMP. CTP + H2O <=> CMP + Diphosphate (R00515, EC 3.6.1.9). Catalysed by nucleoside triphosphate diphosphatase: mazG.
- XTP => Xanthosine 5'-phosphate. XTP + H2O <=> Xanthosine 5'-phosphate + Diphosphate (R02720, EC 3.6.1.66). Catalysed by XTP/dITP diphosphohydrolase: rdgB (AB1723_11145).
- dIDP <=> dITP. ATP + dIDP <=> ADP + dITP (R03530, EC 2.7.4.6). Catalysed by nucleoside-diphosphate kinase: ndk.
- dITP => 2'-Deoxyinosine 5'-phosphate. dITP + H2O <=> 2'-Deoxyinosine 5'-phosphate + Diphosphate (R03531, EC 3.6.1.66). Catalysed by XTP/dITP diphosphohydrolase: rdgB.
- 2'-Deoxyinosine 5'-phosphate => Deoxyinosine. 2'-Deoxyinosine 5'-phosphate + H2O <=> Deoxyinosine + Orthophosphate (R12958, EC 3.1.3.5). Catalysed by 5'/3'-nucleotidase: surE.
- IDP <=> ITP. ATP + IDP <=> ADP + ITP (R00722, EC 2.7.4.6). Catalysed by nucleoside-diphosphate kinase: ndk.
- dAMP <=> dADP. ATP + dAMP <=> ADP + dADP (R01547, EC 2.7.4.3). Catalysed by adenylate kinase: AB1723_11310.
- dAMP => Deoxyadenosine. dAMP + H2O <=> Deoxyadenosine + Orthophosphate (R02088, EC 3.1.3.5). Catalysed by 5'/3'-nucleotidase: surE.

Modules complete in this genome:
- Adenine ribonucleotide biosynthesis, IMP => ADP,ATP (M00049)
- Guanine ribonucleotide biosynthesis, IMP => GDP,GTP (M00050)
- Pyrimidine deoxyribonucleotide biosynthesis, UDP => dTTP (M00938)
